Organism: Bacteroides sp. 4_3_47FAA
Category: Metabolite Pathway / Metabolic
Propagated by homology from SMP0000853

## Description
The biosynthesis of glutathione starts with the introduction of L-glutamic acid through either a glutamate:sodium symporter, glutamate / aspartate : H+ symporter GltP or a glutamate / aspartate ABC transporter. Once in the cytoplasm, L-glutamice acid reacts with L-cysteine through an ATP glutamate-cysteine ligase resulting in gamma-glutamylcysteine. This compound reacts which Glycine through an ATP driven glutathione synthetase thus catabolizing Glutathione. This compound is metabolized through a spontaneous reaction with an oxidized glutaredoxin resulting in a reduced glutaredoxin and an oxidized glutathione. This compound is reduced by a NADPH glutathione reductase resulting in a glutathione. Glutathione can then be degraded into various different glutathione containing compounds by reacting with a napthalene or Bromobenzene-2,3-oxide through a glutathione S-transferase.

Pathway: Glutathione Metabolism (SMP0450754)